A KEGG organism pathway
Organism: Rhodococcus sp. M8-33 (Prokaryotes > Bacteria > Actinomycetota > Rhodococcus)
Derived from the reference map by orthology, which does not show that the pathway is active here.
Only part of this genome's gene assignments is listed here.

## Genes
QWW98_28105: MraY family glycosyltransferase [K02851; EC 2.7.8.33, 2.7.8.35]
QWW98_25060: colanic acid biosynthesis acetyltransferase [K03818; EC 2.3.1.-]

The pathway described above: Exopolysaccharide biosynthesis - Rhodococcus sp. M8-33
KEGG pathway rhoq00543
Class: Metabolism > Glycan biosynthesis and metabolism

Extracellular polysaccharides or exopolysaccharides (EPS) are diverse macromolecules synthesized by microorganisms and secreted into the surrounding environment. Major parts of biofilms for bacterial communities are formed by exopolysaccharides, such as colonic acid, alginate, Psl polysaccharide, poly-N-acetyl-glucosamine and vibrio polysaccharide. Other examples of EPSs include amylovoran and stewartan in plant-pathogenic bacteria, as well as industrially used xanthan.
